fatty acid beta-oxidation II (peroxisome) in Streptomyces leeuwenhoekii
Subsystem of 1437453.6 (emmamglass/ProbioticsAndWomensHealth), a genome-scale metabolic model of Streptomyces leeuwenhoekii. It holds 3 reactions and 19 genes.
The model file names no subsystems; reactions are grouped by the subsystem or pathway that their identifiers have in BiGG, VMH, KEGG or MetaCyc, so a group may be only a fragment of its pathway.
The model names genes by KEGG entries, such as sje:AAV35_002160. These are probably homologs, not this organism's own genes.

1. Acyl-Coa Oxidase, EC 1.3.3.6
   Hexanoyl-CoA + O2 => (2E)-Hexenoyl-CoA + H2O2  (cytosol)
   Genes: sje:AAV35_002160 or rha:RHA1_ro10306 or fnu:FN1424 or sle:sle_08120 or ngv:CDO52_13495 or pseq:AD006_28220 or fre:Franean1_4497 or cdo:CDOO_09020 or roa:Pd630_LPD07174 or scya:EJ357_09645 or rpa:RPA1709 or sle:sle_17280 or nao:Y958_19000 or sle:sle_44660 or ptx:ABW99_14880 or ptb:DER53_04220 or sle:sle_03510 or sle:sle_54280

2. Acyl-Coa Oxidase, EC 1.3.3.6
   O2 + Myristoyl-CoA => (2E)-Tetradecenoyl-CoA + H2O2  (cytosol)
   Genes: rha:RHA1_ro10306 or sle:sle_08120 or ngv:CDO52_13495 or pseq:AD006_28220 or fre:Franean1_4497 or cdo:CDOO_09020 or roa:Pd630_LPD07174 or rpa:RPA1709 or sle:sle_17280 or sle:sle_44660 or sle:sle_03510 or sle:sle_54280

3. Acyl-Coa Oxidase, EC 1.3.3.6
   O2 + Palmitoyl-CoA => (2E)-Hexadecenoyl-CoA + H2O2  (cytosol)
   Genes: rha:RHA1_ro10306 or sle:sle_08120 or ngv:CDO52_13495 or pseq:AD006_28220 or fre:Franean1_4497 or cdo:CDOO_09020 or roa:Pd630_LPD07174 or rpa:RPA1709 or sle:sle_17280 or gau:GAU_0440 or sle:sle_44660 or sle:sle_03510 or sle:sle_54280

Genes: sje:AAV35_002160, rha:RHA1_ro10306, fnu:FN1424, sle:sle_08120, ngv:CDO52_13495, pseq:AD006_28220, fre:Franean1_4497, cdo:CDOO_09020, roa:Pd630_LPD07174, scya:EJ357_09645, rpa:RPA1709, sle:sle_17280, nao:Y958_19000, sle:sle_44660, ptx:ABW99_14880, ptb:DER53_04220, sle:sle_03510, sle:sle_54280, gau:GAU_0440